# Nucleotide metabolism - Bartonella clarridgeiae
KEGG pathway bcd01232
Organism: Bartonella clarridgeiae (Prokaryotes > Bacteria > Alphaproteobacteria > Bartonella)
Projected from a reference pathway through KEGG orthologs, so not all of it need apply to this organism.
Class: Pathway map

[Deoxyribonucleotide biosynthesis, ADP/GDP/CDP/UDP => dATP/dGTP/dCTP/dUTP (module M00053, complete in this genome)]
1. ADP => dADP. dADP + Thioredoxin disulfide + H2O <=> Thioredoxin + ADP (R02017, EC 1.17.4.1). Catalysed by ribonucleoside-diphosphate reductase alpha chain: nrdE (BARCL_1073); ribonucleoside-diphosphate reductase beta chain: nrdF (BARCL_1072).
2. dADP <=> dATP. ATP + dADP <=> ADP + dATP (R01137, EC 2.7.4.6). Catalysed by nucleoside-diphosphate kinase: ndk (BARCL_0571).
3. New starting compound: GDP => dGDP. dGDP + Thioredoxin disulfide + H2O <=> GDP + Thioredoxin (R02019, EC 1.17.4.1). Catalysed by ribonucleoside-diphosphate reductase alpha chain: nrdE; ribonucleoside-diphosphate reductase beta chain: nrdF.
4. dGDP <=> dGTP. ATP + dGDP <=> ADP + dGTP (R01857, EC 2.7.4.6). Catalysed by nucleoside-diphosphate kinase: ndk.
5. New starting compound: CDP => dCDP. dCDP + Thioredoxin disulfide + H2O <=> Thioredoxin + CDP (R02024, EC 1.17.4.1). Catalysed by ribonucleoside-diphosphate reductase alpha chain: nrdE; ribonucleoside-diphosphate reductase beta chain: nrdF.
6. dCDP <=> dCTP. ATP + dCDP <=> ADP + dCTP (R02326, EC 2.7.4.6). Catalysed by nucleoside-diphosphate kinase: ndk.
7. New starting compound: UDP <=> dUDP. dUDP + Thioredoxin disulfide + H2O <=> Thioredoxin + UDP (R02018, EC 1.17.4.1). Catalysed by ribonucleoside-diphosphate reductase alpha chain: nrdE; ribonucleoside-diphosphate reductase beta chain: nrdF.
8. dUDP <=> dUTP. ATP + dUDP <=> ADP + dUTP (R02331, EC 2.7.4.6). Catalysed by nucleoside-diphosphate kinase: ndk.

[Pyrimidine deoxyribonucleotide biosynthesis, UDP => dTTP (module M00938, complete in this genome)]
1. UDP <=> dUDP. Reaction R02018 (nrdE, nrdF), as in step 7 of module M00053.
2. dUDP <=> dUTP. Reaction R02331 (ndk), as in step 8 of module M00053.
3. dUTP => dUMP. dUTP + H2O <=> dUMP + Diphosphate (R02100, EC 3.6.1.23). Catalysed by dUTP diphosphatase: dut (BARCL_1209).
4. dUMP => dTMP. dUMP + 5,10-Methylenetetrahydrofolate <=> Dihydrofolate + dTMP (R02101, EC 2.1.1.45). Catalysed by thymidylate synthase: thyA (BARCL_0974).
5. dTMP => dTDP. ATP + dTMP <=> ADP + dTDP (R02094, EC 2.7.4.9). Catalysed by dTMP kinase: tmk (BARCL_0760).
6. dTDP <=> dTTP. ATP + dTDP <=> ADP + dTTP (R02093, EC 2.7.4.6). Catalysed by nucleoside-diphosphate kinase: ndk.

[Guanine ribonucleotide biosynthesis, IMP => GDP,GTP (module M00050, complete in this genome)]
1. IMP => Xanthosine 5'-phosphate. IMP + NAD+ + H2O <=> Xanthosine 5'-phosphate + NADH + H+ (R01130, EC 1.1.1.205). Catalysed by IMP dehydrogenase: guaB (BARCL_1090).
2. Xanthosine 5'-phosphate => GMP. ATP + Xanthosine 5'-phosphate + Ammonia <=> AMP + Diphosphate + GMP (R01230, EC 6.3.5.2). Catalysed by GMP synthase (glutamine-hydrolysing): guaA (BARCL_1086), BARCL_1325. Alternatively: ATP + Xanthosine 5'-phosphate + L-Glutamine + H2O <=> AMP + Diphosphate + GMP + L-Glutamate (R01231, EC 6.3.5.2). Catalysed by GMP synthase (glutamine-hydrolysing): guaA, BARCL_1325.
3. GMP <=> GDP. ATP + GMP <=> ADP + GDP (R00332, EC 2.7.4.8). Catalysed by guanylate kinase: gmk (BARCL_0554).
4. GDP <=> GTP. ATP + GDP <=> ADP + GTP (R00330, EC 2.7.4.6). Catalysed by nucleoside-diphosphate kinase: ndk.

[Pyrimidine ribonucleotide biosynthesis, UMP => UDP/UTP,CDP/CTP (module M00052, complete in this genome)]
1. UMP <=> UDP. ATP + UMP <=> ADP + UDP (R00158, EC 2.7.4.22). Catalysed by uridylate kinase: pyrH (BARCL_0879).
2. UDP <=> UTP. ATP + UDP <=> ADP + UTP (R00156, EC 2.7.4.6). Catalysed by nucleoside-diphosphate kinase: ndk.
3. UTP => CTP. ATP + UTP + Ammonia <=> ADP + Orthophosphate + CTP (R00571, EC 6.3.4.2). Catalysed by CTP synthase: pyrG (BARCL_0588). Alternatively: ATP + UTP + L-Glutamine + H2O <=> ADP + Orthophosphate + CTP + L-Glutamate (R00573, EC 6.3.4.2). Catalysed by CTP synthase: pyrG.
4. CTP <=> CDP. ATP + CDP <=> ADP + CTP (R00570, EC 2.7.4.6). Catalysed by nucleoside-diphosphate kinase: ndk.

[Adenine ribonucleotide biosynthesis, IMP => ADP,ATP (module M00049, complete in this genome)]
1. IMP => N6-(1,2-Dicarboxyethyl)-AMP. GTP + IMP + L-Aspartate <=> GDP + Orthophosphate + N6-(1,2-Dicarboxyethyl)-AMP (R01135, EC 6.3.4.4). Catalysed by adenylosuccinate synthase: purA (BARCL_0225).
2. N6-(1,2-Dicarboxyethyl)-AMP => AMP. N6-(1,2-Dicarboxyethyl)-AMP <=> Fumarate + AMP (R01083, EC 4.3.2.2). Catalysed by adenylosuccinate lyase: purB (BARCL_0696).
3. AMP <=> ADP. ATP + AMP <=> 2 ADP (R00127, EC 2.7.4.3). Catalysed by adenylate kinase: adk (BARCL_0916).
4. ADP <=> ATP. ATP + NDP <=> ADP + Nucleoside triphosphate (R00331, EC 2.7.4.6). Catalysed by nucleoside-diphosphate kinase: ndk.

[Further reactions]
* Adenosine => Inosine. Adenosine + H2O <=> Inosine + Ammonia (R01560, EC 3.5.4.4). Catalysed by purine-nucleoside/S-methyl-5'-thioadenosine phosphorylase / adenosine deaminase: BARCL_0324.
* Inosine <=> Hypoxanthine. Inosine + Orthophosphate <=> Hypoxanthine + alpha-D-Ribose 1-phosphate (R01863, EC 2.4.2.1). Catalysed by purine-nucleoside/S-methyl-5'-thioadenosine phosphorylase / adenosine deaminase: BARCL_0324.
* Guanosine <=> Guanine. Guanosine + Orthophosphate <=> Guanine + alpha-D-Ribose 1-phosphate (R02147, EC 2.4.2.1). Catalysed by purine-nucleoside/S-methyl-5'-thioadenosine phosphorylase / adenosine deaminase: BARCL_0324.
* dGTP => Deoxyguanosine. dGTP + H2O <=> Deoxyguanosine + Triphosphate (R01856, EC 3.1.5.1). Catalysed by dGTPase: dgt (BARCL_0672).
* dGMP => Deoxyguanosine. dGMP + H2O <=> Deoxyguanosine + Orthophosphate (R01968, EC 3.1.3.89). Catalysed by 5'-nucleotidase: BARCL_0526.
* dGMP <=> dGDP. ATP + dGMP <=> ADP + dGDP (R02090, EC 2.7.4.8). Catalysed by guanylate kinase: gmk.
* CMP <=> CDP. ATP + CMP <=> ADP + CDP (R00512, EC 2.7.4.25). Catalysed by CMP/dCMP kinase: cmk (BARCL_0102).
* dUMP => dUDP. ATP + dUMP <=> ADP + dUDP (R02098, EC 2.7.4.9). Catalysed by dTMP kinase: tmk.
* dUMP => Deoxyuridine. dUMP + H2O <=> Deoxyuridine + Orthophosphate (R02102, EC 3.1.3.89). Catalysed by 5'-nucleotidase: BARCL_0526.
* dCMP => Deoxycytidine. dCMP + H2O <=> Deoxycytidine + Orthophosphate (R01664, EC 3.1.3.89). Catalysed by 5'-nucleotidase: BARCL_0526.
* dCMP <=> dCDP. ATP + dCMP <=> ADP + dCDP (R01665, EC 2.7.4.25). Catalysed by CMP/dCMP kinase: cmk.
* dCTP => dUTP. dCTP + H2O <=> dUTP + Ammonia (R02325, EC 3.5.4.13). Catalysed by dCTP deaminase: dcd (BARCL_0213).
* dTMP => Thymidine. dTMP + H2O <=> Thymidine + Orthophosphate (R01569, EC 3.1.3.89). Catalysed by 5'-nucleotidase: BARCL_0526.
* dTTP => dTMP. dTTP + H2O <=> dTMP + Diphosphate (R11323, EC 3.6.1.-). Catalysed by nucleoside triphosphate pyrophosphatase: Maf-like protein (BARCL_0002), BARCL_1185.
* Adenosine <=> Adenine. Adenosine + Orthophosphate <=> Adenine + alpha-D-Ribose 1-phosphate (R01561, EC 2.4.2.1). Catalysed by purine-nucleoside/S-methyl-5'-thioadenosine phosphorylase / adenosine deaminase: BARCL_0324.
* UTP => UMP. UTP + H2O <=> UMP + Diphosphate (R00662, EC 3.6.1.-). Catalysed by nucleoside triphosphate pyrophosphatase: Maf-like protein, BARCL_1185.
* CTP => CMP. CTP + H2O <=> CMP + Diphosphate (R00515, EC 3.6.1.-). Catalysed by nucleoside triphosphate pyrophosphatase: Maf-like protein, BARCL_1185.
* XTP => Xanthosine 5'-phosphate. XTP + H2O <=> Xanthosine 5'-phosphate + Diphosphate (R02720, EC 3.6.1.66). Catalysed by XTP/dITP diphosphohydrolase: BARCL_0057.
* dIDP <=> dITP. ATP + dIDP <=> ADP + dITP (R03530, EC 2.7.4.6). Catalysed by nucleoside-diphosphate kinase: ndk.
* dITP => 2'-Deoxyinosine 5'-phosphate. dITP + H2O <=> 2'-Deoxyinosine 5'-phosphate + Diphosphate (R03531, EC 3.6.1.66). Catalysed by XTP/dITP diphosphohydrolase: BARCL_0057.
* 2'-Deoxyinosine 5'-phosphate => Deoxyinosine. 2'-Deoxyinosine 5'-phosphate + H2O <=> Deoxyinosine + Orthophosphate (R12958, EC 3.1.3.89). Catalysed by 5'-nucleotidase: BARCL_0526.
* IDP <=> ITP. ATP + IDP <=> ADP + ITP (R00722, EC 2.7.4.6). Catalysed by nucleoside-diphosphate kinase: ndk.
* dAMP <=> dADP. ATP + dAMP <=> ADP + dADP (R01547, EC 2.7.4.3). Catalysed by adenylate kinase: adk.
* dAMP => Deoxyadenosine. dAMP + H2O <=> Deoxyadenosine + Orthophosphate (R02088, EC 3.1.3.89). Catalysed by 5'-nucleotidase: BARCL_0526.

[Modules complete in this genome]
* Adenine ribonucleotide biosynthesis, IMP => ADP,ATP (M00049)
* Guanine ribonucleotide biosynthesis, IMP => GDP,GTP (M00050)
* Pyrimidine ribonucleotide biosynthesis, UMP => UDP/UTP,CDP/CTP (M00052)
* Deoxyribonucleotide biosynthesis, ADP/GDP/CDP/UDP => dATP/dGTP/dCTP/dUTP (M00053)
* Pyrimidine deoxyribonucleotide biosynthesis, UDP => dTTP (M00938)
